# 2-Oxocarboxylic acid metabolism - Chryseoglobus sp. 28M-23
KEGG pathway chre01210
Organism: Chryseoglobus sp. 28M-23 (Prokaryotes > Bacteria > Actinomycetota > Microcella)
Projected from a reference pathway through KEGG orthologs, so not all of it need apply to this organism.
Only part of this genome's gene assignments is listed here.
Class: Pathway map

2-Oxocarboxylic acids, also called 2-oxo acids and alpha-keto acids, are the most elementary set of metabolites that includes pyruvate (2-oxopropanoate), 2-oxobutanoate, oxaloacetate (2-oxosuccinate) and 2-oxoglutarate. This diagram illustrates the architecture of chain extension and modification reaction modules for 2-oxocarboxylic acids. The chain extension module RM001 is a tricarboxylic pathway where acetyl-CoA derived carbon is used to extend the chain length by one. The chain modification modules RM002 (including RM032) and RM033, together with a reductive amination step (RC00006 or RC00036), generate basic and branched-chain amino acids, respectively. The modification module RM030 is used in the biosynthesis of glucosinolates, a class of plant secondary metabolites, for conversion to oxime followed by addition of thio-glucose moiety. Furthermore, the chain extension from 2-oxoadipate to 2-oxosuberate is followed by coenzyme B biosynthesis in methonogenic archaea.

## Valine/isoleucine biosynthesis, pyruvate => valine / 2-oxobutanoate => isoleucine (module M00019, complete in this genome)
Step 1: Pyruvate => (S)-2-Acetolactate. (S)-2-Acetolactate + CO2 <=> 2 Pyruvate (R00226, EC 2.2.1.6). Catalysed by acetolactate synthase I/II/III large subunit: IE160_03525; acetolactate synthase I/III small subunit: ilvN (IE160_03530).
Step 2: (S)-2-Acetolactate <=> 3-Hydroxy-3-methyl-2-oxobutanoic acid (R05071, EC 1.1.1.86). Catalysed by ketol-acid reductoisomerase: ilvC (IE160_03535).
Step 3: 3-Hydroxy-3-methyl-2-oxobutanoic acid => (R)-2,3-Dihydroxy-3-methylbutanoate. (R)-2,3-Dihydroxy-3-methylbutanoate + NADP+ <=> 3-Hydroxy-3-methyl-2-oxobutanoic acid + NADPH + H+ (R04440, EC 1.1.1.86). Catalysed by ketol-acid reductoisomerase: ilvC.
  Alternative to steps 2-3: (S)-2-Acetolactate => (R)-2,3-Dihydroxy-3-methylbutanoate. (R)-2,3-Dihydroxy-3-methylbutanoate + NADP+ <=> (S)-2-Acetolactate + NADPH + H+ (R04439, EC 1.1.1.86). Catalysed by ketol-acid reductoisomerase: ilvC.
Step 4: (R)-2,3-Dihydroxy-3-methylbutanoate => 3-Methyl-2-oxobutanoic acid. (R)-2,3-Dihydroxy-3-methylbutanoate <=> 3-Methyl-2-oxobutanoic acid + H2O (R04441, EC 4.2.1.9). Catalysed by dihydroxy-acid dehydratase: ilvD (IE160_03520).
Step 5: 3-Methyl-2-oxobutanoic acid <=> L-Valine. L-Valine + 2-Oxoglutarate <=> 3-Methyl-2-oxobutanoic acid + L-Glutamate (R01214, EC 2.6.1.42). Catalysed by branched-chain amino acid aminotransferase: IE160_03640.
Step 6: New starting compound: 2-Oxobutanoate => (S)-2-Aceto-2-hydroxybutanoate. Pyruvate + 2-Oxobutanoate <=> (S)-2-Aceto-2-hydroxybutanoate + CO2 (R08648, EC 2.2.1.6). Catalysed by acetolactate synthase I/II/III large subunit: IE160_03525; acetolactate synthase I/III small subunit: ilvN.
Step 7: (S)-2-Aceto-2-hydroxybutanoate <=> (R)-3-Hydroxy-3-methyl-2-oxopentanoate (R05069, EC 1.1.1.86). Catalysed by ketol-acid reductoisomerase: ilvC.
Step 8: (R)-3-Hydroxy-3-methyl-2-oxopentanoate => (R)-2,3-Dihydroxy-3-methylpentanoate. (R)-2,3-Dihydroxy-3-methylpentanoate + NADP+ <=> (R)-3-Hydroxy-3-methyl-2-oxopentanoate + NADPH + H+ (R05068, EC 1.1.1.86). Catalysed by ketol-acid reductoisomerase: ilvC.
Step 9: (R)-2,3-Dihydroxy-3-methylpentanoate => (S)-3-Methyl-2-oxopentanoic acid. (R)-2,3-Dihydroxy-3-methylpentanoate <=> (S)-3-Methyl-2-oxopentanoic acid + H2O (R05070, EC 4.2.1.9). Catalysed by dihydroxy-acid dehydratase: ilvD.
Step 10: (S)-3-Methyl-2-oxopentanoic acid <=> L-Isoleucine. L-Isoleucine + 2-Oxoglutarate <=> (S)-3-Methyl-2-oxopentanoic acid + L-Glutamate (R02199, EC 2.6.1.42). Catalysed by branched-chain amino acid aminotransferase: IE160_03640.

## Citrate cycle, first carbon oxidation, oxaloacetate => 2-oxoglutarate (module M00010, complete in this genome)
Step 1: Oxaloacetate + Acetyl-CoA => Citrate. Citrate + CoA <=> Acetyl-CoA + H2O + Oxaloacetate (R00351, EC 2.3.3.1, 2.3.3.5). Catalysed by citrate synthase: IE160_03660; 2-methylcitrate synthase: IE160_02520.
Step 2: Citrate => Isocitrate. Citrate <=> cis-Aconitate + H2O (R01325, EC 4.2.1.3). Catalysed by aconitate hydratase A / 2-methylisocitrate dehydratase: acnA (IE160_05800). Then: Isocitrate <=> cis-Aconitate + H2O (R01900, EC 4.2.1.3). Catalysed by aconitate hydratase A / 2-methylisocitrate dehydratase: acnA. Alternatively: Citrate <=> Isocitrate (R01324, EC 4.2.1.3). Catalysed by aconitate hydratase A / 2-methylisocitrate dehydratase: acnA.
Step 3: Isocitrate => 2-Oxoglutarate. Isocitrate + NADP+ <=> Oxalosuccinate + NADPH + H+ (R01899, EC 1.1.1.42). Catalysed by isocitrate dehydrogenase: IE160_01485. Then: Oxalosuccinate <=> 2-Oxoglutarate + CO2 (R00268, EC 1.1.1.42). Catalysed by isocitrate dehydrogenase: IE160_01485. Alternatively: Isocitrate + NADP+ <=> 2-Oxoglutarate + CO2 + NADPH + H+ (R00267, EC 1.1.1.42). Catalysed by isocitrate dehydrogenase: IE160_01485.

## Ornithine biosynthesis, glutamate => ornithine (module M00028, complete in this genome)
Step 1: L-Glutamate => N-Acetyl-L-glutamate. Acetyl-CoA + L-Glutamate <=> CoA + N-Acetyl-L-glutamate (R00259, EC 2.3.1.1). Catalysed by amino-acid N-acetyltransferase: IE160_11415; glutamate N-acetyltransferase / amino-acid N-acetyltransferase: argJ (IE160_07625).
Step 2: N-Acetyl-L-glutamate => N-Acetyl-L-glutamate 5-phosphate. ATP + N-Acetyl-L-glutamate <=> ADP + N-Acetyl-L-glutamate 5-phosphate (R02649, EC 2.7.2.8). Catalysed by acetylglutamate kinase: argB (IE160_07620).
Step 3: N-Acetyl-L-glutamate 5-phosphate => N-Acetyl-L-glutamate 5-semialdehyde. N-Acetyl-L-glutamate 5-semialdehyde + Orthophosphate + NADP+ <=> N-Acetyl-L-glutamate 5-phosphate + NADPH + H+ (R03443, EC 1.2.1.38). Catalysed by N-acetyl-gamma-glutamyl-phosphate reductase: IE160_07630.
Step 4: N-Acetyl-L-glutamate 5-semialdehyde => N-Acetylornithine. N-Acetylornithine + 2-Oxoglutarate <=> N-Acetyl-L-glutamate 5-semialdehyde + L-Glutamate (R02283, EC 2.6.1.11). Catalysed by acetylornithine/N-succinyldiaminopimelate aminotransferase: IE160_07615.
Step 5: N-Acetylornithine => L-Ornithine. N-Acetylornithine + L-Glutamate <=> L-Ornithine + N-Acetyl-L-glutamate (R02282, EC 2.3.1.35). Catalysed by glutamate N-acetyltransferase / amino-acid N-acetyltransferase: argJ.

## Leucine biosynthesis, 2-oxoisovalerate => 2-oxoisocaproate (module M00432, complete in this genome)
Step 1: 3-Methyl-2-oxobutanoic acid + Acetyl-CoA => alpha-Isopropylmalate. alpha-Isopropylmalate + CoA <=> Acetyl-CoA + 3-Methyl-2-oxobutanoic acid + H2O (R01213, EC 2.3.3.13). Catalysed by 2-isopropylmalate synthase: leuA (IE160_05345).
Step 2: alpha-Isopropylmalate => (2R,3S)-3-Isopropylmalate. alpha-Isopropylmalate <=> 2-Isopropylmaleate + H2O (R03968, EC 4.2.1.33). Catalysed by 3-isopropylmalate/(R)-2-methylmalate dehydratase large subunit: leuC (IE160_03385); 3-isopropylmalate/(R)-2-methylmalate dehydratase small subunit: leuD (IE160_03390). Then: (2R,3S)-3-Isopropylmalate <=> 2-Isopropylmaleate + H2O (R04001, EC 4.2.1.33). Catalysed by 3-isopropylmalate/(R)-2-methylmalate dehydratase large subunit: leuC; 3-isopropylmalate/(R)-2-methylmalate dehydratase small subunit: leuD.
Step 3: (2R,3S)-3-Isopropylmalate => 4-Methyl-2-oxopentanoate. (2R,3S)-3-Isopropylmalate + NAD+ <=> (2S)-2-Isopropyl-3-oxosuccinate + NADH + H+ (R04426, EC 1.1.1.85). Catalysed by 3-isopropylmalate dehydrogenase: IE160_03635. Then: 4-Methyl-2-oxopentanoate + CO2 <=> (2S)-2-Isopropyl-3-oxosuccinate (R01652). Non-enzymatic.

## Isoleucine biosynthesis, pyruvate => 2-oxobutanoate (module M00535, partly present)
Step 1: Pyruvate => (R)-2-Methylmalate. Reaction R07399.
Step 2: (R)-2-Methylmalate => 2-Methylmaleate. (R)-2-Methylmalate <=> 2-Methylmaleate + H2O (R03896, EC 4.2.1.35). Catalysed by 3-isopropylmalate/(R)-2-methylmalate dehydratase large subunit: leuC; 3-isopropylmalate/(R)-2-methylmalate dehydratase small subunit: leuD.
Step 3: 2-Methylmaleate => D-erythro-3-Methylmalate. 2-Methylmaleate + H2O <=> D-erythro-3-Methylmalate (R03898, EC 4.2.1.35). Catalysed by 3-isopropylmalate/(R)-2-methylmalate dehydratase large subunit: leuC; 3-isopropylmalate/(R)-2-methylmalate dehydratase small subunit: leuD.
Step 4: D-erythro-3-Methylmalate => 2-Oxobutanoate. 2-Oxobutanoate + CO2 + NADH + H+ <=> D-erythro-3-Methylmalate + NAD+ (R00994, EC 1.1.1.85). Catalysed by 3-isopropylmalate dehydrogenase: IE160_03635.

## Further reactions
  L-Aspartate => 4-Phospho-L-aspartate. ATP + L-Aspartate <=> ADP + 4-Phospho-L-aspartate (R00480, EC 2.7.2.4). Catalysed by aspartate kinase: IE160_10730.
  4-Phospho-L-aspartate => L-Aspartate 4-semialdehyde. L-Aspartate 4-semialdehyde + Orthophosphate + NADP+ <=> 4-Phospho-L-aspartate + NADPH + H+ (R02291, EC 1.2.1.11). Catalysed by aspartate-semialdehyde dehydrogenase: IE160_10725.
  Links 2-Oxoglutarate + L-Phenylalanine and L-Glutamate + Phenylpyruvate. L-Phenylalanine + 2-Oxoglutarate <=> Phenylpyruvate + L-Glutamate (R00694, EC 2.6.1.1). Catalysed by aspartate aminotransferase: IE160_10975.
  Links 2-Oxoglutarate + L-Tyrosine and L-Glutamate + 3-(4-Hydroxyphenyl)pyruvate. L-Tyrosine + 2-Oxoglutarate <=> 3-(4-Hydroxyphenyl)pyruvate + L-Glutamate (R00734, EC 2.6.1.1). Catalysed by aspartate aminotransferase: IE160_10975.
  2-Oxoglutarate => Succinyl-CoA. 2-Oxoglutarate + CoA + NAD+ <=> Succinyl-CoA + CO2 + NADH + H+ (R08549, EC 1.2.1.105). Catalysed by dihydrolipoyl dehydrogenase: lpdA (IE160_05715); multifunctional 2-oxoglutarate metabolism enzyme: IE160_04235.
  2-Oxoadipate => Glutaryl-CoA. 2-Oxoadipate + CoA + NAD+ <=> Glutaryl-CoA + CO2 + NADH + H+ (R01933, EC 1.2.1.-). Catalysed by dihydrolipoyl dehydrogenase: lpdA.
  Pyruvate => Acetyl-CoA. Pyruvate + CoA + NAD+ <=> Acetyl-CoA + CO2 + NADH + H+ (R00209, EC 1.2.1.104). Catalysed by pyruvate dehydrogenase E1 component: aceE (IE160_05580); dihydrolipoyl dehydrogenase: lpdA; pyruvate dehydrogenase E2 component (dihydrolipoyllysine-residue acetyltransferase): sucB (IE160_05710), IE160_10415.
  3-Methyl-2-oxobutanoic acid => 2-Methylpropanoyl-CoA. 3-Methyl-2-oxobutanoic acid + CoA + NAD+ <=> 2-Methylpropanoyl-CoA + CO2 + NADH + H+ (R01210, EC 1.2.1.25). Catalysed by 2-oxoisovalerate dehydrogenase E1 component subunit alpha: IE160_12280; 2-oxoisovalerate dehydrogenase E1 component subunit beta: IE160_12275; dihydrolipoyl dehydrogenase: lpdA; 2-oxoisovalerate dehydrogenase E2 component (dihydrolipoyl transacylase): IE160_12270.
  2-Oxobutanoate <=> (S)-2-Aminobutanoate. (S)-2-Aminobutanoate + 2-Oxoglutarate <=> 2-Oxobutanoate + L-Glutamate (R10991, EC 2.6.1.42). Catalysed by branched-chain amino acid aminotransferase: IE160_03640.
  (S)-3-Methyl-2-oxopentanoic acid => (S)-2-Methylbutanoyl-CoA. (S)-3-Methyl-2-oxopentanoic acid + CoA + NAD+ <=> (S)-2-Methylbutanoyl-CoA + CO2 + NADH + H+ (R03171, EC 1.2.1.25). Catalysed by 2-oxoisovalerate dehydrogenase E1 component subunit alpha: IE160_12280; 2-oxoisovalerate dehydrogenase E1 component subunit beta: IE160_12275; dihydrolipoyl dehydrogenase: lpdA; 2-oxoisovalerate dehydrogenase E2 component (dihydrolipoyl transacylase): IE160_12270.
  Oxaloacetate <=> L-Aspartate. L-Aspartate + 2-Oxoglutarate <=> Oxaloacetate + L-Glutamate (R00355, EC 2.6.1.1). Catalysed by aspartate aminotransferase: IE160_10975.
  alpha-Isopropylmalate => (2R,3S)-3-Isopropylmalate. (2R,3S)-3-Isopropylmalate <=> alpha-Isopropylmalate (R10170, EC 4.2.1.33). Catalysed by 3-isopropylmalate/(R)-2-methylmalate dehydratase large subunit: leuC; 3-isopropylmalate/(R)-2-methylmalate dehydratase small subunit: leuD.
  (2R,3S)-3-Isopropylmalate => 4-Methyl-2-oxopentanoate. (2R,3S)-3-Isopropylmalate + NAD+ <=> 4-Methyl-2-oxopentanoate + CO2 + NADH + H+ (R10052, EC 1.1.1.85). Catalysed by 3-isopropylmalate dehydrogenase: IE160_03635.
  4-Methyl-2-oxopentanoate <=> L-Leucine. L-Leucine + 2-Oxoglutarate <=> 4-Methyl-2-oxopentanoate + L-Glutamate (R01090, EC 2.6.1.42). Catalysed by branched-chain amino acid aminotransferase: IE160_03640.
  4-Methyl-2-oxopentanoate => 3-Methylbutanoyl-CoA. 4-Methyl-2-oxopentanoate + CoA + NAD+ <=> 3-Methylbutanoyl-CoA + CO2 + NADH + H+ (R01651, EC 1.2.1.25). Catalysed by 2-oxoisovalerate dehydrogenase E1 component subunit alpha: IE160_12280; 2-oxoisovalerate dehydrogenase E1 component subunit beta: IE160_12275; dihydrolipoyl dehydrogenase: lpdA; 2-oxoisovalerate dehydrogenase E2 component (dihydrolipoyl transacylase): IE160_12270.
  2-(2'-Methylthio)ethylmalic acid <=> 3-(2'-Methylthio)ethylmalic acid (R08620, EC 4.2.1.170). Catalysed by 3-isopropylmalate/(R)-2-methylmalate dehydratase large subunit: leuC.
  Links 2-Oxo-5-methylthiopentanoic acid and Homomethionine. 2-Oxo-5-methylthiopentanoic acid + L-Amino acid <=> Homomethionine + 2-Oxo acid (R08622, EC 2.6.1.-). Catalysed by branched-chain amino acid aminotransferase: IE160_03640.
  2-(3'-Methylthio)propylmalic acid <=> 3-(3'-Methylthio)propylmalic acid (R08624, EC 4.2.1.170). Catalysed by 3-isopropylmalate/(R)-2-methylmalate dehydratase large subunit: leuC.
  Links 2-Oxo-6-methylthiohexanoic acid and Dihomomethionine. 2-Oxo-6-methylthiohexanoic acid + L-Amino acid <=> Dihomomethionine + 2-Oxo acid (R08626, EC 2.6.1.-). Catalysed by branched-chain amino acid aminotransferase: IE160_03640.
  2-(4'-Methylthio)butylmalic acid <=> 3-(4'-Methylthio)butylmalic acid (R08628, EC 4.2.1.170). Catalysed by 3-isopropylmalate/(R)-2-methylmalate dehydratase large subunit: leuC.
  2-(5'-Methylthio)pentylmalic acid <=> 3-(5'-Methylthio)pentylmalic acid (R08634, EC 4.2.1.170). Catalysed by 3-isopropylmalate/(R)-2-methylmalate dehydratase large subunit: leuC.
  2-(6'-Methylthio)hexylmalic acid <=> 3-(6'-Methylthio)hexylmalic acid (R08641, EC 4.2.1.170). Catalysed by 3-isopropylmalate/(R)-2-methylmalate dehydratase large subunit: leuC.
  2-(7'-Methylthio)heptylmalic acid <=> 3-(7'-Methylthio)heptylmalic acid (R08645, EC 4.2.1.170). Catalysed by 3-isopropylmalate/(R)-2-methylmalate dehydratase large subunit: leuC.

## Modules complete in this genome
  Valine/isoleucine biosynthesis, pyruvate => valine / 2-oxobutanoate => isoleucine (M00019)
  Ornithine biosynthesis, glutamate => ornithine (M00028)
  Citrate cycle, first carbon oxidation, oxaloacetate => 2-oxoglutarate (M00010)
  Citrate cycle, second carbon oxidation, 2-oxoglutarate => oxaloacetate (M00011)
  Leucine biosynthesis, 2-oxoisovalerate => 2-oxoisocaproate (M00432)
  Pyruvate oxidation, pyruvate => acetyl-CoA (M00307)
